De Novo Triacylglycerol Biosynthesis TG(18:0/20:2(11Z,14Z)/22:4(7Z,10Z,13Z,16Z)) (SMP0074737, PW075753)

Organism: Bos taurus
Category: Metabolic

Summary
A triglyceride (TG, triacylglycerol, TAG, or triacylglyceride) is an ester derived from glycerol and three fatty acids. Triglycerides are the main constituents of body fat in humans and other animals, as well as vegetable fat. They are also present in the blood to enable the bidirectional transference of adipose fat and blood glucose from the liver, and are a major component of human skin oils (Wikipedia). De novo biosynthesis of triglycerides is also known as the phosphatidic acid pathway, and it is mainly associated with the liver and adipose tissue. All membrane-localized enzymes are coloured dark green in the image. First, dihydroxyacetone phosphate (or glycerone phosphate) from glycolysis is used by the cytosolic enzyme glycerol-3-phosphate dehydrogenase [NAD(+)] to synthesize sn-glycerol 3-phosphate. Second, the mitochondrial outer membrane enzyme glycerol-3-phosphate acyltransferase esterifies an acyl-group to the sn-1 position of sn-glycerol 3-phosphate to form 1-acyl-sn-glycerol 3-phosphate (lysophosphatidic acid or LPA). The next three steps are localized to the endoplasmic reticulum membrane. The enzyme 1-acyl-sn-glycerol-3-phosphate acyltransferase converts LPA into phosphatidic acid (1,2-diacyl-sn-glycerol 3-phosphate) by esterifying an acyl-group to the sn-2 position of the glycerol backbone. Next, magnesium-dependent phosphatidate phosphatase catalyzes the conversion of phosphatidic acid into diacylglycerol. Last, the enzyme diacylglycerol O-acyltransferase synthesizes triacylglycerol from diacylglycerol and a fatty acyl-CoA.

Steps
1. NADH + Dihydroxyacetone phosphate + Hydrogen Ion => NAD + Glycerol 3-phosphate; enzyme: Glycerol-3-phosphate dehydrogenase [NAD(+)], cytoplasmic (GPD1)
2. Stearoyl-CoA + Glycerol 3-phosphate => Coenzyme A + LPA(18:0/0:0); enzyme: Dihydroxyacetone phosphate acyltransferase (GNPAT)
3. Transport: LPA(18:0/0:0) [Mitochondrial Outer Membrane] => LPA(18:0/0:0) [Endoplasmic Reticulum Membrane]
4. LPA(18:0/0:0) + Eicosadienoyl-CoA => Coenzyme A + PA(18:0/20:2(11Z,14Z)); enzyme: 1-acyl-sn-glycerol-3-phosphate acyltransferase alpha (AGPAT1)
5. Water + PA(18:0/20:2(11Z,14Z)) => Phosphate + DG(18:0/20:2(11Z,14Z)/0:0); enzyme: Lipin 1 (LPIN1)
6. DG(18:0/20:2(11Z,14Z)/0:0) + Adrenoyl-CoA => Coenzyme A + TG(18:0/20:2(11Z,14Z)/22:4(7Z,10Z,13Z,16Z)); enzyme: Diacylglycerol O-acyltransferase 1 (DGAT1)

Linked pathways
Glycolysis via Dihydroxyacetone phosphate

Proteins
Glycerol-3-phosphate dehydrogenase [NAD(+)], cytoplasmic (GPD1, Q5EA88); Dihydroxyacetone phosphate acyltransferase (GNPAT, A4IF87); Lipin 1 (LPIN1, E1BPE8); Diacylglycerol O-acyltransferase 1 (DGAT1, Q8MK44); 1-acyl-sn-glycerol-3-phosphate acyltransferase alpha (AGPAT1, Q95JH2)

Metabolites
Adrenoyl-CoA; Coenzyme A; DG(18:0/20:2(11Z,14Z)/0:0); Dihydroxyacetone phosphate; Eicosadienoyl-CoA; Glycerol 3-phosphate; Hydrogen Ion; LPA(18:0/0:0); NAD; NADH; PA(18:0/20:2(11Z,14Z)); Phosphate; Stearoyl-CoA; TG(18:0/20:2(11Z,14Z)/22:4(7Z,10Z,13Z,16Z)); Water